Physcomitrella_patens_SEED_model (dengxiao01/model_contorl): Vitamin B6 metabolism
Organism: Physcomitrium patens
14 reactions and 4 genes.
The model file names no subsystems; reactions are grouped by the subsystem or pathway that their identifiers have in BiGG, VMH, KEGG or MetaCyc, so a group may be only a fragment of its pathway.

1. Pyridoxine:NADP+ 4-oxidoreductase (rxn01249_c0), EC 1.1.1.65
   NADP + Pyridoxol ⇌ NADPH + H+ + Pyridoxal  (cytosol_0)
   Genes: Phpat.001G018200.1

2. pyridoxal-5'-phosphate phosphohydrolase (rxn00123_c0), EC 3.1.3.74
   H2O + Pyridoxal phosphate ⇌ Phosphate + Pyridoxal  (cytosol_0)
   Genes: unknown gene

3. ATP:pyridoxal 5'-phosphotransferase (rxn00124_c0), EC 2.7.1.35
   ATP + Pyridoxal → ADP + Pyridoxal phosphate + H+  (cytosol_0)
   Genes: Phpat.011G031900.1 or Phpat.007G078500.1

4. Pyridoxamine:pyruvate aminotransferase (rxn01253_c0), EC 2.6.1.30
   Pyruvate + PM ⇌ L-Alanine + Pyridoxal  (cytosol_0)
   Genes: unknown gene

5. Pyridoxine:NADP+ 4-oxidoreductase (rxn01249_d0), EC 1.1.1.65
   NADP + Pyridoxol ⇌ NADPH + H+ + Pyridoxal  (stroma_0)
   Genes: Phpat.001G018200.1

6. ATP:pyridoxal 5'-phosphotransferase (rxn00124_d0), EC 2.7.1.35
   ATP + Pyridoxal → ADP + Pyridoxal phosphate + H+  (stroma_0)
   Genes: Phpat.011G031900.1 or Phpat.007G078500.1

7. ATP pyridoxine 5 phosphotransferase (rxn01396_c0), EC 2.7.1.-, 2.7.1.35
   ATP + Pyridoxol → ADP + H+ + Pyridoxine phosphate  (cytosol_0)
   Genes: Phpat.011G031900.1 or Phpat.007G078500.1

8. Pyridoxine 5-phosphate:oxygen oxidoreductase (deaminating) (rxn00209_c0), EC 1.4.3.5
   O2 + Pyridoxine phosphate → Pyridoxal phosphate + H2O2  (cytosol_0)
   Genes: Phpat.002G083500.1

9. ATP pyridoxine 5 phosphotransferase d0 (rxn01396_d0), EC 2.7.1.-, 2.7.1.35
   ATP + Pyridoxol → ADP + H+ + Pyridoxine phosphate  (stroma_0)
   Genes: Phpat.011G031900.1 or Phpat.007G078500.1

10. Pyridoxine 5-phosphate:oxygen oxidoreductase (deaminating) (rxn00209_d0), EC 1.4.3.5
   O2 + Pyridoxine phosphate → Pyridoxal phosphate + H2O2  (stroma_0)
   Genes: Phpat.002G083500.1

11. ATP:pyridoxal 5'-phosphotransferase (rxn01807_c0), EC 2.7.1.35
   ATP + PM → ADP + H+ + Pyridoxamine phosphate  (cytosol_0)
   Genes: Phpat.011G031900.1 or Phpat.007G078500.1

12. Pyridoxamine-5'-phosphate:oxygen oxidoreductase (deaminating) (rxn00208_c0), EC 1.4.3.5
   H2O + O2 + Pyridoxamine phosphate → NH3 + Pyridoxal phosphate + H2O2  (cytosol_0)
   Genes: Phpat.002G083500.1

13. ATP:pyridoxal 5'-phosphotransferase (rxn01807_d0), EC 2.7.1.35
   ATP + PM → ADP + H+ + Pyridoxamine phosphate  (stroma_0)
   Genes: Phpat.011G031900.1 or Phpat.007G078500.1

14. Pyridoxamine-5'-phosphate:oxygen oxidoreductase (deaminating) (rxn00208_d0), EC 1.4.3.5
   H2O + O2 + Pyridoxamine phosphate → NH3 + Pyridoxal phosphate + H2O2  (stroma_0)
   Genes: Phpat.002G083500.1

Genes: Phpat.011G031900.1, Phpat.007G078500.1, Phpat.002G083500.1, Phpat.001G018200.1